Pathway: Biosynthesis of secondary metabolites - Halomonas sp. BDJS001 (part 1 of 3)
KEGG pathway habd01110
Organism: Halomonas sp. BDJS001 (Prokaryotes > Bacteria > other Gammaproteobacteria > Halomonas)
Derived from the reference map by orthology, which does not show that the pathway is active here.
Class: Pathway map

Heme biosynthesis, plants and bacteria, glutamate => heme (module M00121, complete in this genome):
1. L-Glutamate <=> L-Glutamyl-tRNA(Glu). tRNA(Glu) + L-Glutamate + ATP <=> L-Glutamyl-tRNA(Glu) + Diphosphate + AMP (R05578, EC 6.1.1.17). Catalysed by glutamyl-tRNA synthetase: gltX (OM794_06010).
2. L-Glutamyl-tRNA(Glu) <=> (S)-4-Amino-5-oxopentanoate. L-Glutamyl-tRNA(Glu) + NADPH + H+ <=> (S)-4-Amino-5-oxopentanoate + tRNA(Glu) + NADP+ (R04109, EC 1.2.1.70). Catalysed by glutamyl-tRNA reductase: hemA (OM794_15085).
3. (S)-4-Amino-5-oxopentanoate <=> 5-Aminolevulinate. 5-Aminolevulinate <=> (S)-4-Amino-5-oxopentanoate (R02272, EC 5.4.3.8). Catalysed by glutamate-1-semialdehyde 2,1-aminomutase: hemL (OM794_23140).
4. 5-Aminolevulinate <=> Porphobilinogen. 2 5-Aminolevulinate <=> Porphobilinogen + 2 H2O (R00036, EC 4.2.1.24). Catalysed by porphobilinogen synthase: hemB (OM794_17445).
5. Porphobilinogen <=> Hydroxymethylbilane. 4 Porphobilinogen + H2O <=> Hydroxymethylbilane + 4 Ammonia (R00084, EC 2.5.1.61). Catalysed by hydroxymethylbilane synthase: hemC (OM794_21935).
6. Hydroxymethylbilane <=> Uroporphyrinogen III. Hydroxymethylbilane <=> Uroporphyrinogen III + H2O (R03165, EC 4.2.1.75). Catalysed by uroporphyrinogen-III synthase: OM794_21940.
7. Uroporphyrinogen III <=> Coproporphyrinogen III. Uroporphyrinogen III <=> Coproporphyrinogen III + 4 CO2 (R03197, EC 4.1.1.37). Catalysed by uroporphyrinogen decarboxylase: hemE (OM794_21485).
8. Coproporphyrinogen III <=> Protoporphyrinogen IX. Coproporphyrinogen III + Oxygen <=> Protoporphyrinogen IX + 2 CO2 + 2 H2O (R03220, EC 1.3.3.3). Catalysed by coproporphyrinogen III oxidase: hemF (OM794_03240). Alternatively: Coproporphyrinogen III + 2 S-Adenosyl-L-methionine <=> Protoporphyrinogen IX + 2 CO2 + 2 L-Methionine + 2 5'-Deoxyadenosine (R06895, EC 1.3.98.3). Catalysed by oxygen-independent coproporphyrinogen III oxidase: hemN (OM794_10520), hemN (OM794_17150).
9. Protoporphyrinogen IX => Protoporphyrin. Protoporphyrinogen IX + 3 Acceptor <=> Protoporphyrin + 3 Reduced acceptor (R12605, EC 1.3.99.-). Catalysed by protoporphyrinogen IX oxidase: OM794_13325, hemJ (OM794_23130).
10. Protoporphyrin <=> Heme. Protoporphyrin + Fe2+ <=> Heme + 2 H+ (R00310, EC 4.98.1.1). Catalysed by protoporphyrin/coproporphyrin ferrochelatase: hemH (OM794_14390).

Riboflavin biosynthesis, plants and bacteria, GTP => riboflavin/FMN/FAD (module M00125, complete in this genome):
1. GTP <=> 2,5-Diamino-6-(5-phospho-D-ribosylamino)pyrimidin-4(3H)-one. GTP + 4 H2O <=> Formate + 2,5-Diamino-6-(5-phospho-D-ribosylamino)pyrimidin-4(3H)-one + 2 Orthophosphate (R00425, EC 3.5.4.25). Catalysed by GTP cyclohydrolase II: ribA (OM794_05670), ribA (OM794_21480); 3,4-dihydroxy 2-butanone 4-phosphate synthase / GTP cyclohydrolase II: ribBA (OM794_06785).
2. 2,5-Diamino-6-(5-phospho-D-ribosylamino)pyrimidin-4(3H)-one <=> 5-Amino-6-(5'-phosphoribosylamino)uracil. 2,5-Diamino-6-(5-phospho-D-ribosylamino)pyrimidin-4(3H)-one + H2O <=> 5-Amino-6-(5'-phosphoribosylamino)uracil + Ammonia (R03459, EC 3.5.4.26). Catalysed by diaminohydroxyphosphoribosylaminopyrimidine deaminase / 5-amino-6-(5-phosphoribosylamino)uracil reductase: ribD (OM794_06780).
3. 5-Amino-6-(5'-phosphoribosylamino)uracil <=> 5-Amino-6-(5'-phospho-D-ribitylamino)uracil. 5-Amino-6-(5'-phospho-D-ribitylamino)uracil + NADP+ <=> 5-Amino-6-(5'-phosphoribosylamino)uracil + NADPH + H+ (R03458, EC 1.1.1.193). Catalysed by diaminohydroxyphosphoribosylaminopyrimidine deaminase / 5-amino-6-(5-phosphoribosylamino)uracil reductase: ribD.
4. 5-Amino-6-(5'-phospho-D-ribitylamino)uracil <=> 5-Amino-6-(1-D-ribitylamino)uracil. 5-Amino-6-(5'-phospho-D-ribitylamino)uracil + H2O <=> 5-Amino-6-(1-D-ribitylamino)uracil + Orthophosphate (R07280, EC 3.1.3.104). Catalysed by FMN hydrolase / 5-amino-6-(5-phospho-D-ribitylamino)uracil phosphatase: OM794_21895.
5. New starting compound: D-Ribulose 5-phosphate <=> L-3,4-Dihydroxybutan-2-one 4-phosphate. D-Ribulose 5-phosphate <=> L-3,4-Dihydroxybutan-2-one 4-phosphate + Formate (R07281, EC 4.1.99.12). Catalysed by 3,4-dihydroxy 2-butanone 4-phosphate synthase / GTP cyclohydrolase II: ribBA.
6. 5-Amino-6-(1-D-ribitylamino)uracil + L-3,4-Dihydroxybutan-2-one 4-phosphate <=> 6,7-Dimethyl-8-(D-ribityl)lumazine. 5-Amino-6-(1-D-ribitylamino)uracil + L-3,4-Dihydroxybutan-2-one 4-phosphate <=> 6,7-Dimethyl-8-(D-ribityl)lumazine + 2 H2O + Orthophosphate (R04457, EC 2.5.1.78). Catalysed by 6,7-dimethyl-8-ribityllumazine synthase: ribE (OM794_06790), OM794_15550.
7. 6,7-Dimethyl-8-(D-ribityl)lumazine <=> Riboflavin. 2 6,7-Dimethyl-8-(D-ribityl)lumazine <=> Riboflavin + 5-Amino-6-(1-D-ribitylamino)uracil (R00066, EC 2.5.1.9). Catalysed by riboflavin synthase: OM794_12035.
8. Riboflavin <=> FMN. ATP + Riboflavin <=> ADP + FMN (R00549, EC 2.7.1.26). Catalysed by riboflavin kinase / FMN adenylyltransferase: ribF (OM794_18075).
9. FMN <=> FAD. ATP + FMN <=> Diphosphate + FAD (R00161, EC 2.7.7.2). Catalysed by riboflavin kinase / FMN adenylyltransferase: ribF.

Histidine biosynthesis, PRPP => histidine (module M00026, complete in this genome):
1. 5-Phospho-alpha-D-ribose 1-diphosphate <=> 1-(5-Phospho-D-ribosyl)-ATP. 1-(5-Phospho-D-ribosyl)-ATP + Diphosphate <=> ATP + 5-Phospho-alpha-D-ribose 1-diphosphate (R01071, EC 2.4.2.17). Catalysed by ATP phosphoribosyltransferase: hisG (OM794_08310); ATP phosphoribosyltransferase regulatory subunit: OM794_08095.
2. 1-(5-Phospho-D-ribosyl)-ATP <=> Phosphoribosyl-AMP. 1-(5-Phospho-D-ribosyl)-ATP + H2O <=> Phosphoribosyl-AMP + Diphosphate (R04035, EC 3.6.1.31). Catalysed by phosphoribosyl-ATP pyrophosphohydrolase: OM794_17420.
3. Phosphoribosyl-AMP <=> 5-(5-Phospho-D-ribosylaminoformimino)-1-(5-phosphoribosyl)-imidazole-4-carboxamide. Phosphoribosyl-AMP + H2O <=> 5-(5-Phospho-D-ribosylaminoformimino)-1-(5-phosphoribosyl)-imidazole-4-carboxamide (R04037, EC 3.5.4.19). Catalysed by phosphoribosyl-AMP cyclohydrolase: hisI (OM794_10970).
4. 5-(5-Phospho-D-ribosylaminoformimino)-1-(5-phosphoribosyl)-imidazole-4-carboxamide <=> N-(5'-Phospho-D-1'-ribulosylformimino)-5-amino-1-(5''-phospho-D-ribosyl)-4-imidazolecarboxamide (R04640, EC 5.3.1.16). Catalysed by phosphoribosylformimino-5-aminoimidazole carboxamide ribotide isomerase: hisA (OM794_17755).
5. N-(5'-Phospho-D-1'-ribulosylformimino)-5-amino-1-(5''-phospho-D-ribosyl)-4-imidazolecarboxamide <=> D-erythro-1-(Imidazol-4-yl)glycerol 3-phosphate. N-(5'-Phospho-D-1'-ribulosylformimino)-5-amino-1-(5''-phospho-D-ribosyl)-4-imidazolecarboxamide + L-Glutamine <=> D-erythro-1-(Imidazol-4-yl)glycerol 3-phosphate + 1-(5'-Phosphoribosyl)-5-amino-4-imidazolecarboxamide + L-Glutamate (R04558, EC 4.3.2.10). Catalysed by imidazole glycerol-phosphate synthase subunit HisF: hisF (OM794_17760); imidazole glycerol-phosphate synthase subunit HisH: hisH (OM794_17750).
6. D-erythro-1-(Imidazol-4-yl)glycerol 3-phosphate <=> 3-(Imidazol-4-yl)-2-oxopropyl phosphate. D-erythro-1-(Imidazol-4-yl)glycerol 3-phosphate <=> 3-(Imidazol-4-yl)-2-oxopropyl phosphate + H2O (R03457, EC 4.2.1.19). Catalysed by imidazoleglycerol-phosphate dehydratase: hisB (OM794_17745).
7. 3-(Imidazol-4-yl)-2-oxopropyl phosphate <=> L-Histidinol phosphate. L-Histidinol phosphate + 2-Oxoglutarate <=> 3-(Imidazol-4-yl)-2-oxopropyl phosphate + L-Glutamate (R03243, EC 2.6.1.9). Catalysed by histidinol-phosphate aminotransferase: OM794_03420, hisC (OM794_07545), hisC (OM794_17800).
8. L-Histidinol phosphate <=> L-Histidinol. Reaction R03013. No gene is listed for this step.
9. L-Histidinol <=> L-Histidinal. L-Histidinol + NAD+ <=> L-Histidinal + NADH + H+ (R03012, EC 1.1.1.23). Catalysed by histidinol dehydrogenase: hisD (OM794_08315).
10. L-Histidinal <=> L-Histidine. L-Histidinal + H2O + NAD+ <=> L-Histidine + NADH + H+ (R01163, EC 1.1.1.23). Catalysed by histidinol dehydrogenase: hisD.

Ubiquinone biosynthesis, O2-independent, prokaryotes, chorismate (+ polyprenyl-PP) => ubiquinol (module M00989, complete in this genome):
1. Chorismate <=> 4-Hydroxybenzoate. 4-Hydroxybenzoate + Pyruvate <=> Chorismate (R01302, EC 4.1.3.40). Catalysed by chorismate lyase: OM794_22715.
2. 4-Hydroxybenzoate + all-trans-Polyprenyl diphosphate <=> 4-Hydroxy-3-polyprenylbenzoate. all-trans-Polyprenyl diphosphate + 4-Hydroxybenzoate <=> 4-Hydroxy-3-polyprenylbenzoate + Diphosphate (R05000, EC 2.5.1.39). Catalysed by 4-hydroxybenzoate polyprenyltransferase: ubiA (OM794_22710).
3. 4-Hydroxy-3-polyprenylbenzoate <=> 2-Polyprenylphenol. 2-Polyprenylphenol + CO2 <=> 4-Hydroxy-3-polyprenylbenzoate (R04985, EC 4.1.1.98). Catalysed by 4-hydroxy-3-polyprenylbenzoate decarboxylase: ubiD (OM794_02780); flavin prenyltransferase: OM794_12560.
4. 2-Polyprenylphenol <=> 2-Polyprenyl-6-hydroxyphenol. 2-Polyprenylphenol + Prephenate + Acceptor <=> 2-Polyprenyl-6-hydroxyphenol + Phenylpyruvate + CO2 + Reduced acceptor (R13439, EC 1.97.1.15). Catalysed by 2-(all-trans-polyprenyl)phenol 6-hydroxylase (prephenate) UbiU: OM794_10515; 2-(all-trans-polyprenyl)phenol 6-hydroxylase (prephenate) UbiV: OM794_10510.
5. 2-Polyprenyl-6-hydroxyphenol <=> 2-Polyprenyl-6-methoxyphenol. 2-Polyprenyl-6-hydroxyphenol + S-Adenosyl-L-methionine <=> 2-Polyprenyl-6-methoxyphenol + S-Adenosyl-L-homocysteine (R08769, EC 2.1.1.222). Catalysed by 2-polyprenyl-6-hydroxyphenyl methylase / 3-demethylubiquinone-9 3-methyltransferase: ubiG (OM794_10880).
6. 2-Polyprenyl-6-methoxyphenol <=> 2-Methoxy-6-all-trans-polyprenyl-1,4-benzoquinol. 2-Polyprenyl-6-methoxyphenol + Prephenate + Acceptor <=> 2-Methoxy-6-all-trans-polyprenyl-1,4-benzoquinol + Phenylpyruvate + CO2 + Reduced acceptor (R13440, EC 1.97.1.15). Catalysed by 2-(all-trans-polyprenyl)phenol 6-hydroxylase (prephenate) UbiU: OM794_10515; 2-(all-trans-polyprenyl)phenol 6-hydroxylase (prephenate) UbiV: OM794_10510.
7. 2-Methoxy-6-all-trans-polyprenyl-1,4-benzoquinol <=> 5-Methoxy-2-methyl-3-(all-trans-polyprenyl)benzene-1,4-diol. S-Adenosyl-L-methionine + 2-Methoxy-6-all-trans-polyprenyl-1,4-benzoquinol <=> S-Adenosyl-L-homocysteine + 5-Methoxy-2-methyl-3-(all-trans-polyprenyl)benzene-1,4-diol (R09737, EC 2.1.1.201). Catalysed by demethylmenaquinone methyltransferase / 2-methoxy-6-polyprenyl-1,4-benzoquinol methylase: ubiE (OM794_17405).
8. 5-Methoxy-2-methyl-3-(all-trans-polyprenyl)benzene-1,4-diol <=> 3-Demethylubiquinol. 5-Methoxy-2-methyl-3-(all-trans-polyprenyl)benzene-1,4-diol + Prephenate + Acceptor <=> 3-Demethylubiquinol + Phenylpyruvate + CO2 + Reduced acceptor (R13441, EC 1.97.1.15). Catalysed by 2-(all-trans-polyprenyl)phenol 6-hydroxylase (prephenate) UbiU: OM794_10515; 2-(all-trans-polyprenyl)phenol 6-hydroxylase (prephenate) UbiV: OM794_10510.
9. 3-Demethylubiquinol <=> Ubiquinol. S-Adenosyl-L-methionine + 3-Demethylubiquinol <=> S-Adenosyl-L-homocysteine + Ubiquinol (R12657, EC 2.1.1.64). Catalysed by 2-polyprenyl-6-hydroxyphenyl methylase / 3-demethylubiquinone-9 3-methyltransferase: ubiG.

Shikimate pathway, phosphoenolpyruvate + erythrose-4P => chorismate (module M00022, complete in this genome):
1. Phosphoenolpyruvate + D-Erythrose 4-phosphate <=> 2-Dehydro-3-deoxy-D-arabino-heptonate 7-phosphate. Phosphoenolpyruvate + D-Erythrose 4-phosphate + H2O <=> 2-Dehydro-3-deoxy-D-arabino-heptonate 7-phosphate + Orthophosphate (R01826, EC 2.5.1.54). Catalysed by 3-deoxy-7-phosphoheptulonate synthase: OM794_02795, OM794_08780.
2. 2-Dehydro-3-deoxy-D-arabino-heptonate 7-phosphate <=> 3-Dehydroquinate. 2-Dehydro-3-deoxy-D-arabino-heptonate 7-phosphate <=> 3-Dehydroquinate + Orthophosphate (R03083, EC 4.2.3.4). Catalysed by 3-dehydroquinate synthase: aroB (OM794_03675).
3. 3-Dehydroquinate <=> 3-Dehydroshikimate. 3-Dehydroquinate <=> 3-Dehydroshikimate + H2O (R03084, EC 4.2.1.10). Catalysed by 3-dehydroquinate dehydratase II: OM794_20255, aroQ (OM794_22390), aroQ (OM794_22570).
4. 3-Dehydroshikimate <=> Shikimate. Shikimate + NADP+ <=> 3-Dehydroshikimate + NADPH + H+ (R02413, EC 1.1.1.25). Catalysed by shikimate dehydrogenase: aroE (OM794_03245).
5. Shikimate <=> Shikimate 3-phosphate. ATP + Shikimate <=> ADP + Shikimate 3-phosphate (R02412, EC 2.7.1.71). Catalysed by shikimate kinase: aroK (OM794_03670).
6. Shikimate 3-phosphate <=> 5-O-(1-Carboxyvinyl)-3-phosphoshikimate. Phosphoenolpyruvate + Shikimate 3-phosphate <=> Orthophosphate + 5-O-(1-Carboxyvinyl)-3-phosphoshikimate (R03460, EC 2.5.1.19). Catalysed by cyclohexadieny/prephenate dehydrogenase / 3-phosphoshikimate 1-carboxyvinyltransferase: OM794_09800.
7. 5-O-(1-Carboxyvinyl)-3-phosphoshikimate <=> Chorismate. 5-O-(1-Carboxyvinyl)-3-phosphoshikimate <=> Chorismate + Orthophosphate (R01714, EC 4.2.3.5). Catalysed by chorismate synthase: aroC (OM794_14160).

Tryptophan biosynthesis, chorismate => tryptophan (module M00023, complete in this genome):
1. Chorismate <=> Anthranilate. Chorismate + Ammonia <=> Anthranilate + Pyruvate + H2O (R00985, EC 4.1.3.27). Catalysed by anthranilate synthase component I: OM794_08895; anthranilate synthase component II: OM794_08890, OM794_13980. Alternatively: Chorismate + L-Glutamine <=> Anthranilate + Pyruvate + L-Glutamate (R00986, EC 4.1.3.27). Catalysed by anthranilate synthase component I: OM794_08895; anthranilate synthase component II: OM794_08890, OM794_13980.
2. Anthranilate <=> N-(5-Phospho-D-ribosyl)anthranilate. N-(5-Phospho-D-ribosyl)anthranilate + Diphosphate <=> Anthranilate + 5-Phospho-alpha-D-ribose 1-diphosphate (R01073, EC 2.4.2.18). Catalysed by anthranilate phosphoribosyltransferase: trpD (OM794_13975).
3. N-(5-Phospho-D-ribosyl)anthranilate <=> 1-(2-Carboxyphenylamino)-1-deoxy-D-ribulose 5-phosphate (R03509, EC 5.3.1.24). Catalysed by phosphoribosylanthranilate isomerase: OM794_12205.
4. 1-(2-Carboxyphenylamino)-1-deoxy-D-ribulose 5-phosphate <=> Indoleglycerol phosphate. 1-(2-Carboxyphenylamino)-1-deoxy-D-ribulose 5-phosphate <=> Indoleglycerol phosphate + CO2 + H2O (R03508, EC 4.1.1.48). Catalysed by indole-3-glycerol phosphate synthase: trpC (OM794_13970).
5. Indoleglycerol phosphate <=> L-Tryptophan. L-Serine + Indoleglycerol phosphate <=> L-Tryptophan + D-Glyceraldehyde 3-phosphate + H2O (R02722, EC 4.2.1.20). Catalysed by tryptophan synthase alpha chain: trpA (OM794_12195), trpA (OM794_14935); tryptophan synthase beta chain: trpB (OM794_12200), trpB (OM794_14940).

Glyoxylate cycle (module M00012, complete in this genome):
1. Acetyl-CoA + Oxaloacetate <=> Citrate. Citrate + CoA <=> Acetyl-CoA + H2O + Oxaloacetate (R00351, EC 2.3.3.1, 2.3.3.5). Catalysed by citrate synthase: gltA (OM794_06025), OM794_20390; 2-methylcitrate synthase: prpC (OM794_13895).
2. Citrate <=> cis-Aconitate. Citrate <=> cis-Aconitate + H2O (R01325, EC 4.2.1.3). Catalysed by aconitate hydratase A / 2-methylisocitrate dehydratase: acnA (OM794_17885).
3. cis-Aconitate <=> Isocitrate. Isocitrate <=> cis-Aconitate + H2O (R01900, EC 4.2.1.3). Catalysed by aconitate hydratase A / 2-methylisocitrate dehydratase: acnA.
4. Isocitrate <=> Glyoxylate. Isocitrate <=> Succinate + Glyoxylate (R00479, EC 4.1.3.1). Catalysed by isocitrate/methylisocitrate lyase: OM794_06240.
5. Acetyl-CoA + Glyoxylate <=> (S)-Malate. (S)-Malate + CoA <=> Acetyl-CoA + H2O + Glyoxylate (R00472, EC 2.3.3.9). Catalysed by malate synthase: OM794_21635.
6. (S)-Malate <=> Oxaloacetate. (S)-Malate + NAD+ <=> Oxaloacetate + NADH + H+ (R00342, EC 1.1.1.37). Catalysed by malate dehydrogenase: OM794_07050.

Threonine biosynthesis, aspartate => homoserine => threonine (module M00018, complete in this genome):
1. L-Aspartate <=> 4-Phospho-L-aspartate. ATP + L-Aspartate <=> ADP + 4-Phospho-L-aspartate (R00480, EC 2.7.2.4). Catalysed by aspartate kinase: OM794_03745.
2. 4-Phospho-L-aspartate <=> L-Aspartate 4-semialdehyde. L-Aspartate 4-semialdehyde + Orthophosphate + NADP+ <=> 4-Phospho-L-aspartate + NADPH + H+ (R02291, EC 1.2.1.11). Catalysed by aspartate-semialdehyde dehydrogenase: asd (OM794_12225).
3. L-Aspartate 4-semialdehyde <=> L-Homoserine. L-Homoserine + NAD+ <=> L-Aspartate 4-semialdehyde + NADH + H+ (R01773, EC 1.1.1.3). Catalysed by homoserine dehydrogenase: OM794_02455. Alternatively: L-Homoserine + NADP+ <=> L-Aspartate 4-semialdehyde + NADPH + H+ (R01775, EC 1.1.1.3). Catalysed by homoserine dehydrogenase: OM794_02455.
4. L-Homoserine <=> O-Phospho-L-homoserine. ATP + L-Homoserine <=> ADP + O-Phospho-L-homoserine (R01771, EC 2.7.1.39). Catalysed by homoserine kinase type II: OM794_17685.
5. O-Phospho-L-homoserine <=> L-Threonine. O-Phospho-L-homoserine + H2O <=> L-Threonine + Orthophosphate (R01466, EC 4.2.3.1). Catalysed by threonine synthase: thrC (OM794_02460).

Pantothenate biosynthesis, valine/L-aspartate => pantothenate (module M00119, complete in this genome):
1. L-Valine <=> 3-Methyl-2-oxobutanoic acid. L-Valine + 2-Oxoglutarate <=> 3-Methyl-2-oxobutanoic acid + L-Glutamate (R01214, EC 2.6.1.42). Catalysed by branched-chain amino acid aminotransferase: OM794_02915, OM794_03415.
2. 3-Methyl-2-oxobutanoic acid <=> 2-Dehydropantoate. 5,10-Methylenetetrahydrofolate + 3-Methyl-2-oxobutanoic acid + H2O <=> Tetrahydrofolate + 2-Dehydropantoate (R01226, EC 2.1.2.11). Catalysed by 3-methyl-2-oxobutanoate hydroxymethyltransferase: panB (OM794_01975).
3. 2-Dehydropantoate <=> (R)-Pantoate. (R)-Pantoate + NADP+ <=> 2-Dehydropantoate + NADPH + H+ (R02472, EC 1.1.1.169). Catalysed by 2-dehydropantoate 2-reductase: OM794_09000, OM794_22110.
4. New starting compound: L-Aspartate <=> beta-Alanine. L-Aspartate <=> beta-Alanine + CO2 (R00489, EC 4.1.1.11). Catalysed by aspartate 1-decarboxylase: OM794_01965.
5. (R)-Pantoate + beta-Alanine <=> Pantothenate. ATP + (R)-Pantoate + beta-Alanine <=> AMP + Diphosphate + Pantothenate (R02473, EC 6.3.2.1). Catalysed by pantoate--beta-alanine ligase: panC (OM794_01970).

Leucine biosynthesis, 2-oxoisovalerate => 2-oxoisocaproate (module M00432, complete in this genome):
1. 3-Methyl-2-oxobutanoic acid + Acetyl-CoA <=> alpha-Isopropylmalate. alpha-Isopropylmalate + CoA <=> Acetyl-CoA + 3-Methyl-2-oxobutanoic acid + H2O (R01213, EC 2.3.3.13). Catalysed by 2-isopropylmalate synthase: leuA (OM794_07920), OM794_16285.
2. alpha-Isopropylmalate <=> (2R,3S)-3-Isopropylmalate. alpha-Isopropylmalate <=> 2-Isopropylmaleate + H2O (R03968, EC 4.2.1.33). Catalysed by 3-isopropylmalate/(R)-2-methylmalate dehydratase large subunit: leuC (OM794_12240); 3-isopropylmalate/(R)-2-methylmalate dehydratase small subunit: leuD (OM794_03060), leuD (OM794_12235). Then: (2R,3S)-3-Isopropylmalate <=> 2-Isopropylmaleate + H2O (R04001, EC 4.2.1.33). Catalysed by 3-isopropylmalate/(R)-2-methylmalate dehydratase large subunit: leuC; 3-isopropylmalate/(R)-2-methylmalate dehydratase small subunit: leuD.
3. (2R,3S)-3-Isopropylmalate => 4-Methyl-2-oxopentanoate. (2R,3S)-3-Isopropylmalate + NAD+ <=> (2S)-2-Isopropyl-3-oxosuccinate + NADH + H+ (R04426, EC 1.1.1.85). Catalysed by 3-isopropylmalate dehydrogenase: leuB (OM794_12230). Then: 4-Methyl-2-oxopentanoate + CO2 <=> (2S)-2-Isopropyl-3-oxosuccinate (R01652). Non-enzymatic.

dTDP-L-Rha biosynthesis, Glc-1P => dTDP-L-Rha (module M00793, complete in this genome):
1. D-Glucose 1-phosphate <=> dTDP-glucose. dTTP + D-Glucose 1-phosphate <=> Diphosphate + dTDP-glucose (R02328, EC 2.7.7.24). Catalysed by glucose-1-phosphate thymidylyltransferase: rfbA (OM794_07165).
2. dTDP-glucose <=> dTDP-4-oxo-6-deoxy-D-glucose. dTDP-glucose <=> dTDP-4-oxo-6-deoxy-D-glucose + H2O (R06513, EC 4.2.1.46). Catalysed by dTDP-glucose 4,6-dehydratase: rfbB (OM794_07150).
3. dTDP-4-oxo-6-deoxy-D-glucose <=> dTDP-4-dehydro-beta-L-rhamnose (R06514, EC 5.1.3.13). Catalysed by dTDP-4-dehydrorhamnose 3,5-epimerase: rfbC (OM794_07180).
4. dTDP-4-dehydro-beta-L-rhamnose <=> dTDP-L-rhamnose. dTDP-L-rhamnose + NADP+ <=> dTDP-4-dehydro-beta-L-rhamnose + NADPH + H+ (R02777, EC 1.1.1.133). Catalysed by dTDP-4-dehydrorhamnose reductase: OM794_00560, rfbD (OM794_07160).

Menaquinone biosynthesis, chorismate (+ polyprenyl-PP) => menaquinol (module M00116, partly present):
1. Chorismate <=> Isochorismate (R01717, EC 5.4.4.2). Catalysed by menaquinone-specific isochorismate synthase: OM794_19415.
2. Isochorismate <=> 2-Succinyl-5-enolpyruvyl-6-hydroxy-3-cyclohexene-1-carboxylate. Isochorismate + 2-Oxoglutarate <=> 2-Succinyl-5-enolpyruvyl-6-hydroxy-3-cyclohexene-1-carboxylate + CO2 (R08165, EC 2.2.1.9). Catalysed by 2-succinyl-5-enolpyruvyl-6-hydroxy-3-cyclohexene-1-carboxylate synthase: menD (OM794_19410).
3. 2-Succinyl-5-enolpyruvyl-6-hydroxy-3-cyclohexene-1-carboxylate <=> (1R,6R)-6-Hydroxy-2-succinylcyclohexa-2,4-diene-1-carboxylate. 2-Succinyl-5-enolpyruvyl-6-hydroxy-3-cyclohexene-1-carboxylate <=> (1R,6R)-6-Hydroxy-2-succinylcyclohexa-2,4-diene-1-carboxylate + Pyruvate (R08166, EC 4.2.99.20). Catalysed by 2-succinyl-6-hydroxy-2,4-cyclohexadiene-1-carboxylate synthase: menH (OM794_19405).
4. (1R,6R)-6-Hydroxy-2-succinylcyclohexa-2,4-diene-1-carboxylate <=> 2-Succinylbenzoate. 2-Succinylbenzoate + H2O <=> (1R,6R)-6-Hydroxy-2-succinylcyclohexa-2,4-diene-1-carboxylate (R04031, EC 4.2.1.113). Catalysed by o-succinylbenzoate synthase: menC (OM794_19370).
5. 2-Succinylbenzoate <=> 2-Succinylbenzoyl-CoA. ATP + 2-Succinylbenzoate + CoA <=> AMP + Diphosphate + 2-Succinylbenzoyl-CoA (R04030, EC 6.2.1.26). Catalysed by o-succinylbenzoate---CoA ligase: OM794_19365.
6. 2-Succinylbenzoyl-CoA <=> 1,4-Dihydroxy-2-naphthoyl-CoA. 2-Succinylbenzoyl-CoA <=> 1,4-Dihydroxy-2-naphthoyl-CoA + H2O (R07263, EC 4.1.3.36). Catalysed by naphthoate synthase: menB (OM794_19375).
7. 1,4-Dihydroxy-2-naphthoyl-CoA <=> 1,4-Dihydroxy-2-naphthoate. Reaction R07262. No gene is listed for this step.
8. 1,4-Dihydroxy-2-naphthoate + all-trans-Polyprenyl diphosphate <=> Demethylmenaquinol. all-trans-Polyprenyl diphosphate + 1,4-Dihydroxy-2-naphthoate <=> Demethylmenaquinol + Diphosphate + CO2 (R10757, EC 2.5.1.74). Catalysed by 1,4-dihydroxy-2-naphthoate polyprenyltransferase: OM794_19425.
9. Demethylmenaquinol <=> Menaquinol. Demethylmenaquinol + S-Adenosyl-L-methionine <=> Menaquinol + S-Adenosyl-L-homocysteine (R09736, EC 2.1.1.163). Catalysed by demethylmenaquinone methyltransferase / 2-methoxy-6-polyprenyl-1,4-benzoquinol methylase: ubiE.

Ubiquinone biosynthesis, prokaryotes, chorismate (+ polyprenyl-PP) => ubiquinol (module M00117, partly present):
1. Chorismate <=> 4-Hydroxybenzoate. Reaction R01302 (OM794_22715), as in step 1 of module M00989.
2. 4-Hydroxybenzoate + all-trans-Polyprenyl diphosphate <=> 4-Hydroxy-3-polyprenylbenzoate. Reaction R05000 (ubiA), as in step 2 of module M00989.
3. 4-Hydroxy-3-polyprenylbenzoate <=> 2-Polyprenylphenol. Reaction R04985 (ubiD, OM794_12560), as in step 3 of module M00989.
4. 2-Polyprenylphenol <=> 2-Polyprenyl-6-hydroxyphenol. Reaction R08768. No gene is listed for this step.
5. 2-Polyprenyl-6-hydroxyphenol <=> 2-Polyprenyl-6-methoxyphenol. Reaction R08769 (ubiG), as in step 5 of module M00989.
6. 2-Polyprenyl-6-methoxyphenol <=> 2-Methoxy-6-all-trans-polyprenyl-1,4-benzoquinol. 2-Polyprenyl-6-methoxyphenol + Oxygen <=> 2-Methoxy-6-all-trans-polyprenyl-1,4-benzoquinol + H2O (R12658, EC 1.14.13.-). Catalysed by 2-octaprenyl-6-methoxyphenol hydroxylase: ubiH (OM794_00140).
7. 2-Methoxy-6-all-trans-polyprenyl-1,4-benzoquinol <=> 5-Methoxy-2-methyl-3-(all-trans-polyprenyl)benzene-1,4-diol. Reaction R09737 (ubiE), as in step 7 of module M00989.
8. 5-Methoxy-2-methyl-3-(all-trans-polyprenyl)benzene-1,4-diol <=> 3-Demethylubiquinol. 5-Methoxy-2-methyl-3-(all-trans-polyprenyl)benzene-1,4-diol + Reduced acceptor + Oxygen <=> 3-Demethylubiquinol + Acceptor + H2O (R12067, EC 1.14.99.60). Catalysed by 3-demethoxyubiquinol 3-hydroxylase: coq7 (OM794_14300).
9. 3-Demethylubiquinol <=> Ubiquinol. Reaction R12657 (ubiG), as in step 9 of module M00989.

C5 isoprenoid biosynthesis, non-mevalonate pathway (module M00096, partly present):
1. D-Glyceraldehyde 3-phosphate + Pyruvate <=> 1-Deoxy-D-xylulose 5-phosphate. Pyruvate + D-Glyceraldehyde 3-phosphate <=> 1-Deoxy-D-xylulose 5-phosphate + CO2 (R05636, EC 2.2.1.7). Catalysed by 1-deoxy-D-xylulose-5-phosphate synthase: dxs (OM794_21445).
2. 1-Deoxy-D-xylulose 5-phosphate <=> 2-C-Methyl-D-erythritol 4-phosphate. 2-C-Methyl-D-erythritol 4-phosphate + NADP+ <=> 1-Deoxy-D-xylulose 5-phosphate + NADPH + H+ (R05688, EC 1.1.1.267). Catalysed by 1-deoxy-D-xylulose-5-phosphate reductoisomerase: ispC (OM794_02710).
3. 2-C-Methyl-D-erythritol 4-phosphate <=> 4-(Cytidine 5'-diphospho)-2-C-methyl-D-erythritol. 2-C-Methyl-D-erythritol 4-phosphate + CTP <=> 4-(Cytidine 5'-diphospho)-2-C-methyl-D-erythritol + Diphosphate (R05633, EC 2.7.7.60). Catalysed by 2-C-methyl-D-erythritol 4-phosphate cytidylyltransferase: ispD (OM794_16240).
4. 4-(Cytidine 5'-diphospho)-2-C-methyl-D-erythritol <=> 2-Phospho-4-(cytidine 5'-diphospho)-2-C-methyl-D-erythritol. 4-(Cytidine 5'-diphospho)-2-C-methyl-D-erythritol + ATP <=> 2-Phospho-4-(cytidine 5'-diphospho)-2-C-methyl-D-erythritol + ADP (R05634, EC 2.7.1.148). Catalysed by 4-diphosphocytidyl-2-C-methyl-D-erythritol kinase: ispE (OM794_15100).
5. 2-Phospho-4-(cytidine 5'-diphospho)-2-C-methyl-D-erythritol <=> 2-C-Methyl-D-erythritol 2,4-cyclodiphosphate. 2-Phospho-4-(cytidine 5'-diphospho)-2-C-methyl-D-erythritol <=> 2-C-Methyl-D-erythritol 2,4-cyclodiphosphate + CMP (R05637, EC 4.6.1.12). Catalysed by 2-C-methyl-D-erythritol 2,4-cyclodiphosphate synthase: ispF (OM794_16235).
6. 2-C-Methyl-D-erythritol 2,4-cyclodiphosphate <=> 1-Hydroxy-2-methyl-2-butenyl 4-diphosphate. 2-C-Methyl-D-erythritol 2,4-cyclodiphosphate + 2 Reduced ferredoxin <=> 1-Hydroxy-2-methyl-2-butenyl 4-diphosphate + H2O + 2 Oxidized ferredoxin (R08689, EC 1.17.7.1). Catalysed by (E)-4-hydroxy-3-methylbut-2-enyl-diphosphate synthase: ispG (OM794_03285). Alternatively: 1-Hydroxy-2-methyl-2-butenyl 4-diphosphate + H2O + Oxidized flavodoxin <=> 2-C-Methyl-D-erythritol 2,4-cyclodiphosphate + Reduced flavodoxin (R10859, EC 1.17.7.3). Catalysed by (E)-4-hydroxy-3-methylbut-2-enyl-diphosphate synthase: ispG.
7. 1-Hydroxy-2-methyl-2-butenyl 4-diphosphate <=> Isopentenyl diphosphate. 1-Hydroxy-2-methyl-2-butenyl 4-diphosphate + 2 Reduced ferredoxin + 2 H+ <=> Isopentenyl diphosphate + 2 Oxidized ferredoxin + H2O (R05884, EC 1.17.7.4). Catalysed by 4-hydroxy-3-methylbut-2-en-1-yl diphosphate reductase: ispH (OM794_18055).
8. Isopentenyl diphosphate <=> Dimethylallyl diphosphate. Reaction R01123. No gene is listed for this step.
